Shewanella_sp_NWS_MAG_00001_testmultiplegenomes (TheMEMOLab/SalmonMicrobialGenomeAtlas_SMGA): Pyruvate metabolism
Organism: an organism or community that the file does not name
6 reactions and 6 genes.
The model file names no subsystems; reactions are grouped by the subsystem or pathway that their identifiers have in BiGG, VMH, KEGG or MetaCyc, so a group may be only a fragment of its pathway.

- NAD+ + L-Malate -> CO2 + Pyruvate + NADH in the cytosol. S malate NAD plus oxidoreductase decarboxylating (EC 1.1.1.38, 1.1.1.39), encoded by Shewanella_sp._NWS_MAG_00001__testmultiplegenomes.RAST.CDS.1989.
- ATP + H2O + Pyruvate -> 3 H+ + Phosphate + AMP + Phosphoenolpyruvate in the cytosol. ATP pyruvate water phosphotransferase (EC 2.7.9.2), encoded by Shewanella_sp._NWS_MAG_00001__testmultiplegenomes.RAST.CDS.1299.
- H+ + Phosphate + Oxaloacetate <-> H2O + CO2 + Phosphoenolpyruvate in the cytosol. phosphate oxaloacetate carboxy lyase adding phosphatephosphoenolpyruvate forming (EC 4.1.1.31), encoded by Shewanella_sp._NWS_MAG_00001__testmultiplegenomes.RAST.CDS.814.
- Pyruvate + CoA -> Acetyl-CoA + Formate in the cytosol. Acetyl CoA formate C acetyltransferase (EC 2.3.1.54), encoded by Shewanella_sp._NWS_MAG_00001__testmultiplegenomes.RAST.CDS.2492.
- NADP+ + L-Malate -> CO2 + Pyruvate + NADPH in the cytosol. S Malate NADP plus oxidoreductaseoxaloacetate decarboxylating (EC 1.1.1.40), encoded by Shewanella_sp._NWS_MAG_00001__testmultiplegenomes.RAST.CDS.1592.
- H2O + lgt_S -> H+ + Reduced glutathione + D-Lactate in the cytosol. S Lactoylglutathione hydrolase (EC 3.1.2.6), encoded by Shewanella_sp._NWS_MAG_00001__testmultiplegenomes.RAST.CDS.1718.

Genes: Shewanella_sp._NWS_MAG_00001__testmultiplegenomes.RAST.CDS.1299, Shewanella_sp._NWS_MAG_00001__testmultiplegenomes.RAST.CDS.2492, Shewanella_sp._NWS_MAG_00001__testmultiplegenomes.RAST.CDS.1989, Shewanella_sp._NWS_MAG_00001__testmultiplegenomes.RAST.CDS.1592, Shewanella_sp._NWS_MAG_00001__testmultiplegenomes.RAST.CDS.814, Shewanella_sp._NWS_MAG_00001__testmultiplegenomes.RAST.CDS.1718